One subsystem of iCN718 strain model 470.1576, a genome-scale metabolic model of Acinetobacter baumannii strain 470.1576: 6 reactions and 15 genes.

reaction | equation | compartment | EC | gene rule | PMID
Fructose-1-phosphate kinase | ATP C10H12N5O13P3 + D-Fructose 1-phosphate => ADP C10H12N5O10P2 + D-Fructose 1,6-bisphosphate + H+ | cytosol | 2.7.1.56 | ABAYE1613 | -
D Fructose 1 phosphate D glyceraldehyde 3 phosphate lyase | D-Fructose 1-phosphate => Dihydroxyacetone phosphate + D-Glyceraldehyde | cytosol | 4.1.2.13 | ABAYE2088 | -
L-fuculose 1-phosphate aldolase | L-Fuculose 1-phosphate <=> Dihydroxyacetone phosphate + L-Lactaldehyde | cytosol | 4.1.2.17 | ABAYE3670 | -
Phosphomannomutase | D-Mannose 1-phosphate <=> D-Mannose 6-phosphate | cytosol | 5.4.2.8 | ABAYE2928 or ABAYE3800 | -
Mannose-6-phosphate isomerase | D-Mannose 6-phosphate <=> D-Fructose 6-phosphate | cytosol | 5.3.1.8 | - | -
L-sorbosone dehydrogenase | NADP+ + D-Sorbitol 6-phosphate <=> H+ + NADPH + Sorbose 1-phosphate | cytosol | - | ABAYE0043 or ABAYE0109 or ABAYE1356 or ABAYE2589 or ABAYE2607 or ABAYE2613 or ABAYE2618 or ABAYE2845 or ABAYE3187 or ABAYE3378 | -

Subsystem: Fructose and mannose metabolism